Cardiolipin Biosynthesis CL(14:0/15:0/16:0/24:0) (SMP0199370)

Organism: Homo sapiens
Category: Metabolite Pathway / Metabolic

Description
Cardiolipin (CL) is an important component of the inner mitochondrial membrane where it constitutes about 20% of the total lipid composition. It is essential for the optimal function of numerous enzymes that are involved in mitochondrial energy metabolism (Wikipedia). Cardiolipin biosynthesis occurs mainly in the mitochondria, but there also exists an alternative synthesis route for CDP-diacylglycerol that takes place in the endoplasmic reticulum. This second route may supplement this pathway. All membrane-localized enzymes are coloured dark green in the image. First, dihydroxyacetone phosphate (or glycerone phosphate) from glycolysis is used by the cytosolic enzyme glycerol-3-phosphate dehydrogenase [NAD(+)] to synthesize sn-glycerol 3-phosphate. Second, the mitochondrial outer membrane enzyme glycerol-3-phosphate acyltransferase esterifies an acyl-group to the sn-1 position of sn-glycerol 3-phosphate to form 1-acyl-sn-glycerol 3-phosphate (lysophosphatidic acid or LPA). Third, the enzyme 1-acyl-sn-glycerol-3-phosphate acyltransferase converts LPA into phosphatidic acid (PA or 1,2-diacyl-sn-glycerol 3-phosphate) by esterifying an acyl-group to the sn-2 position of the glycerol backbone. PA is then transferred to the inner mitochondrial membrane to continue cardiolipin synthesis. Fourth, magnesium-dependent phosphatidate cytidylyltransferase catalyzes the conversion of PA into CDP-diacylglycerol. Fifth, CDP-diacylglycerol--glycerol-3-phosphate 3-phosphatidyltransferase synthesizes phosphatidylglycerophosphate (PGP). Sixth, phosphatidylglycerophosphatase and protein-tyrosine phosphatase dephosphorylates PGP to form phosphatidylglycerol (PG). Last, cardiolipin synthase catalyzes the synthesis of cardiolipin by transferring a phosphatidyl group from a second CDP-diacylglycerol to PG. It requires a divalent metal cation cofactor.

Reactions among these elements
1. Dihydroxyacetone phosphate + NADH => Glycerol 3-phosphate + NAD; catalyst: Glycerol-3-phosphate dehydrogenase [NAD(+)], cytoplasmic (GPD1)
2. CDP-DG(14:0/15:0) + Glycerol 3-phosphate => PGP(14:0/15:0) + Cytidine monophosphate; catalyst: CDP-diacylglycerol--glycerol-3-phosphate 3-phosphatidyltransferase, mitochondrial
3. Tetradecanoyl-CoA  + Glycerol 3-phosphate => Coenzyme A + LysoPA(14:0/0:0); catalyst: Glycerol-3-phosphate acyltransferase (GPAM), glycerol-3-phosphate acyltransferase
4. LysoPA(14:0/0:0) + Pentadecanoyl-CoA => Coenzyme A + PA(14:0/15:0); catalyst: 1-Acyl-sn-glycerol-3-phosphate acyltransferase epsilon

Proteins
Glycerol-3-phosphate dehydrogenase [NAD(+)], cytoplasmic (GPD1, P21695); 1-Acyl-sn-glycerol-3-phosphate acyltransferase epsilon (AGPAT5, Q9NUQ2); Phosphatidate cytidylyltransferase 2 (CDS2, O95674); CDP-diacylglycerol--glycerol-3-phosphate 3-phosphatidyltransferase, mitochondrial (PGS1, Q32NB8); Phosphatidylglycerophosphatase and protein-tyrosine phosphatase 1 (PTPMT1, Q8WUK0); Cardiolipin synthase (CRLS1, Q9UJA2); Glycerol-3-phosphate acyltransferase

Genes in the diagram
GPAM

Metabolites
CDP-DG(14:0/15:0); CDP-DG(16:0/24:0); Coenzyme A; Cytidine monophosphate; Cytidine triphosphate; Dihydroxyacetone phosphate; Glycerol 3-phosphate; Hydrogen Ion; LysoPA(14:0/0:0); NAD; NADH; PA(14:0/15:0); Pentadecanoyl-CoA; PG(16:0/16:0); PGP(14:0/15:0); Phosphate; Pyrophosphate; Tetradecanoyl-CoA ; Water

References
PMID 16678169, PMID 21173190, PMID 22409430, PMID 18238778, PMID 24549054, PMID 7772607, PMID 14702039, PMID 17974005